Biosynthesis of cofactors - Elizabethkingia ursingii
KEGG pathway ego01240
Organism: Elizabethkingia ursingii (Prokaryotes > Bacteria > Bacteroidota > Elizabethkingia)
Derived from the reference map by orthology, which does not show that the pathway is active here.
Class: Pathway map

Tetrahydrofolate biosynthesis, GTP => THF (module M00126, complete in this genome):
1) GTP => Formamidopyrimidine nucleoside triphosphate. GTP + H2O <=> Formamidopyrimidine nucleoside triphosphate (R00428, EC 3.5.4.16). Catalysed by GTP cyclohydrolase IA: BBD34_11040.
2) Formamidopyrimidine nucleoside triphosphate => 2,5-Diaminopyrimidine nucleoside triphosphate. Formamidopyrimidine nucleoside triphosphate + H2O <=> 2,5-Diaminopyrimidine nucleoside triphosphate + Formate (R05046, EC 3.5.4.16). Catalysed by GTP cyclohydrolase IA: BBD34_11040.
3) 2,5-Diaminopyrimidine nucleoside triphosphate <=> 2,5-Diamino-6-(5'-triphosphoryl-3',4'-trihydroxy-2'-oxopentyl)-amino-4-oxopyrimidine (R05048, EC 3.5.4.16). Catalysed by GTP cyclohydrolase IA: BBD34_11040.
4) 2,5-Diamino-6-(5'-triphosphoryl-3',4'-trihydroxy-2'-oxopentyl)-amino-4-oxopyrimidine => 7,8-Dihydroneopterin 3'-triphosphate. 7,8-Dihydroneopterin 3'-triphosphate + H2O <=> 2,5-Diamino-6-(5'-triphosphoryl-3',4'-trihydroxy-2'-oxopentyl)-amino-4-oxopyrimidine (R04639, EC 3.5.4.16). Catalysed by GTP cyclohydrolase IA: BBD34_11040.
5) 7,8-Dihydroneopterin 3'-triphosphate => Dihydroneopterin phosphate. Reaction R04638. No gene is listed for this step.
6) Dihydroneopterin phosphate => 7,8-Dihydroneopterin. Reaction R04621. No gene is listed for this step.
Alternative to steps 5-6: 7,8-Dihydroneopterin 3'-triphosphate => 7,8-Dihydroneopterin. 7,8-Dihydroneopterin 3'-triphosphate + 3 H2O <=> 7,8-Dihydroneopterin + 3 Orthophosphate (R04620, EC 3.1.3.1). Catalysed by alkaline phosphatase: BBD34_01600, BBD34_17050.
7) 7,8-Dihydroneopterin => 6-(Hydroxymethyl)-7,8-dihydropterin. 7,8-Dihydroneopterin <=> Glycolaldehyde + 6-(Hydroxymethyl)-7,8-dihydropterin (R03504, EC 4.1.2.25). Catalysed by 7,8-dihydroneopterin aldolase/epimerase/oxygenase: BBD34_11235.
8) 6-(Hydroxymethyl)-7,8-dihydropterin => 6-Hydroxymethyl-7,8-dihydropterin diphosphate. ATP + 6-(Hydroxymethyl)-7,8-dihydropterin <=> AMP + 6-Hydroxymethyl-7,8-dihydropterin diphosphate (R03503, EC 2.7.6.3). Catalysed by 2-amino-4-hydroxy-6-hydroxymethyldihydropteridine diphosphokinase: BBD34_11475.
9) From the product of step 7: 6-(Hydroxymethyl)-7,8-dihydropterin => Dihydropteroate. 6-(Hydroxymethyl)-7,8-dihydropterin + 4-Aminobenzoate <=> Dihydropteroate + H2O (R03066, EC 2.5.1.15). Catalysed by dihydropteroate synthase: BBD34_15235.
10) From the product of step 8: 6-Hydroxymethyl-7,8-dihydropterin diphosphate => Dihydropteroate. 6-Hydroxymethyl-7,8-dihydropterin diphosphate + 4-Aminobenzoate <=> Diphosphate + Dihydropteroate (R03067, EC 2.5.1.15). Catalysed by dihydropteroate synthase: BBD34_15235.
11) Dihydropteroate => Dihydrofolate. ATP + Dihydropteroate + L-Glutamate <=> ADP + Orthophosphate + Dihydrofolate (R02237, EC 6.3.2.12, 6.3.2.17). Catalysed by dihydrofolate synthase / folylpolyglutamate synthase: BBD34_09870.
12) Dihydrofolate <=> Tetrahydrofolate. Tetrahydrofolate + NAD+ <=> Dihydrofolate + NADH + H+ (R00936, EC 1.5.1.3). Catalysed by dihydrofolate reductase: BBD34_06405. Alternatively: Tetrahydrofolate + NADP+ <=> Dihydrofolate + NADPH + H+ (R00939, EC 1.5.1.3). Catalysed by dihydrofolate reductase: BBD34_06405.

Pyrimidine ribonucleotide biosynthesis, UMP => UDP/UTP,CDP/CTP (module M00052, complete in this genome):
1) UMP <=> UDP. ATP + UMP <=> ADP + UDP (R00158, EC 2.7.4.22). Catalysed by uridylate kinase: BBD34_13100.
2) UDP <=> UTP. ATP + UDP <=> ADP + UTP (R00156, EC 2.7.4.6). Catalysed by nucleoside-diphosphate kinase: BBD34_00395.
3) UTP => CTP. ATP + UTP + Ammonia <=> ADP + Orthophosphate + CTP (R00571, EC 6.3.4.2). Catalysed by CTP synthase: BBD34_11955. Alternatively: ATP + UTP + L-Glutamine + H2O <=> ADP + Orthophosphate + CTP + L-Glutamate (R00573, EC 6.3.4.2). Catalysed by CTP synthase: BBD34_11955.
4) CTP <=> CDP. ATP + CDP <=> ADP + CTP (R00570, EC 2.7.4.6). Catalysed by nucleoside-diphosphate kinase: BBD34_00395.

NAD biosynthesis, aspartate => quinolinate => NAD (module M00115, complete in this genome):
1) L-Aspartate => Iminoaspartate. L-Aspartate + Oxygen <=> Iminoaspartate + Hydrogen peroxide (R00481, EC 1.4.3.16). Catalysed by L-aspartate oxidase: BBD34_08075.
2) Iminoaspartate => Quinolinate. Quinolinate + 2 H2O + Orthophosphate <=> Iminoaspartate + Glycerone phosphate (R04292, EC 2.5.1.72). Catalysed by quinolinate synthase: BBD34_11230.
3) Quinolinate => Nicotinate D-ribonucleotide. Nicotinate D-ribonucleotide + Diphosphate + CO2 <=> Quinolinate + 5-Phospho-alpha-D-ribose 1-diphosphate (R03348, EC 2.4.2.19). Catalysed by nicotinate-nucleotide pyrophosphorylase (carboxylating): BBD34_08090.
4) Nicotinate D-ribonucleotide => Deamino-NAD+. ATP + Nicotinate D-ribonucleotide <=> Diphosphate + Deamino-NAD+ (R03005, EC 2.7.7.18). Catalysed by nicotinate-nucleotide adenylyltransferase: BBD34_07470.
5) Deamino-NAD+ => NAD+. ATP + Deamino-NAD+ + Ammonia <=> AMP + Diphosphate + NAD+ (R00189, EC 6.3.1.5). Catalysed by NAD+ synthase: BBD34_15505.

Pantothenate biosynthesis, valine/L-aspartate => pantothenate (module M00119, complete in this genome):
1) L-Valine <=> 3-Methyl-2-oxobutanoic acid. L-Valine + 2-Oxoglutarate <=> 3-Methyl-2-oxobutanoic acid + L-Glutamate (R01214, EC 2.6.1.42). Catalysed by branched-chain amino acid aminotransferase: BBD34_18420.
2) 3-Methyl-2-oxobutanoic acid => 2-Dehydropantoate. 5,10-Methylenetetrahydrofolate + 3-Methyl-2-oxobutanoic acid + H2O <=> Tetrahydrofolate + 2-Dehydropantoate (R01226, EC 2.1.2.11). Catalysed by 3-methyl-2-oxobutanoate hydroxymethyltransferase: BBD34_08395.
3) 2-Dehydropantoate => (R)-Pantoate. (R)-Pantoate + NADP+ <=> 2-Dehydropantoate + NADPH + H+ (R02472, EC 1.1.1.169). Catalysed by 2-dehydropantoate 2-reductase: BBD34_07010.
4) New starting compound: L-Aspartate => beta-Alanine. L-Aspartate <=> beta-Alanine + CO2 (R00489, EC 4.1.1.11). Catalysed by aspartate 1-decarboxylase: BBD34_11670.
5) (R)-Pantoate + beta-Alanine => Pantothenate. ATP + (R)-Pantoate + beta-Alanine <=> AMP + Diphosphate + Pantothenate (R02473, EC 6.3.2.1). Catalysed by pantoate--beta-alanine ligase: BBD34_05750.

Coenzyme A biosynthesis, pantothenate => CoA (module M00120, complete in this genome):
1) Pantothenate => D-4'-Phosphopantothenate. ATP + Pantothenate <=> ADP + D-4'-Phosphopantothenate (R03018, EC 2.7.1.33). Catalysed by type III pantothenate kinase: BBD34_09020.
2) D-4'-Phosphopantothenate => (R)-4'-Phosphopantothenoyl-L-cysteine. CTP + D-4'-Phosphopantothenate + L-Cysteine <=> CMP + Diphosphate + (R)-4'-Phosphopantothenoyl-L-cysteine (R04231, EC 6.3.2.5). Catalysed by phosphopantothenoylcysteine decarboxylase / phosphopantothenate---cysteine ligase: BBD34_08640.
3) (R)-4'-Phosphopantothenoyl-L-cysteine => Pantetheine 4'-phosphate. (R)-4'-Phosphopantothenoyl-L-cysteine <=> Pantetheine 4'-phosphate + CO2 (R03269, EC 4.1.1.36). Catalysed by phosphopantothenoylcysteine decarboxylase / phosphopantothenate---cysteine ligase: BBD34_08640.
4) Pantetheine 4'-phosphate => Dephospho-CoA. ATP + Pantetheine 4'-phosphate <=> Diphosphate + Dephospho-CoA (R03035, EC 2.7.7.3). Catalysed by pantetheine-phosphate adenylyltransferase: BBD34_06390.
5) Dephospho-CoA => CoA. ATP + Dephospho-CoA <=> ADP + CoA (R00130, EC 2.7.1.24). Catalysed by dephospho-CoA kinase: BBD34_10980.

Biotin biosynthesis, pimeloyl-ACP/CoA => biotin (module M00123, complete in this genome):
1) Pimeloyl-[acyl-carrier protein] => 8-Amino-7-oxononanoate. Pimeloyl-[acyl-carrier protein] + L-Alanine <=> 8-Amino-7-oxononanoate + Acyl-carrier protein + CO2 (R10124, EC 2.3.1.47). Catalysed by 8-amino-7-oxononanoate synthase: BBD34_13655.
2) New starting compound: Pimeloyl-CoA => 8-Amino-7-oxononanoate. Pimeloyl-CoA + L-Alanine <=> 8-Amino-7-oxononanoate + CoA + CO2 (R03210, EC 2.3.1.47). Catalysed by 8-amino-7-oxononanoate synthase: BBD34_13655.
3) 8-Amino-7-oxononanoate => 7,8-Diaminononanoate. S-Adenosyl-L-methionine + 8-Amino-7-oxononanoate <=> S-Adenosyl-4-methylthio-2-oxobutanoate + 7,8-Diaminononanoate (R03231, EC 2.6.1.62). Catalysed by adenosylmethionine---8-amino-7-oxononanoate aminotransferase: BBD34_13670.
4) 7,8-Diaminononanoate => Dethiobiotin. ATP + 7,8-Diaminononanoate + CO2 <=> ADP + Orthophosphate + Dethiobiotin (R03182, EC 6.3.3.3). Catalysed by dethiobiotin synthetase: BBD34_13660.
5) Dethiobiotin => Biotin. Dethiobiotin + Sulfur donor + 2 S-Adenosyl-L-methionine + 2 e- + 2 H+ <=> Biotin + 2 L-Methionine + 2 5'-Deoxyadenosine (R01078, EC 2.8.1.6). Catalysed by biotin synthase: BBD34_13665.

Adenine ribonucleotide biosynthesis, IMP => ADP,ATP (module M00049, complete in this genome):
1) IMP => N6-(1,2-Dicarboxyethyl)-AMP. GTP + IMP + L-Aspartate <=> GDP + Orthophosphate + N6-(1,2-Dicarboxyethyl)-AMP (R01135, EC 6.3.4.4). Catalysed by adenylosuccinate synthase: BBD34_16485.
2) N6-(1,2-Dicarboxyethyl)-AMP => AMP. N6-(1,2-Dicarboxyethyl)-AMP <=> Fumarate + AMP (R01083, EC 4.3.2.2). Catalysed by adenylosuccinate lyase: BBD34_18060.
3) AMP => ADP. ATP + AMP <=> 2 ADP (R00127, EC 2.7.4.3). Catalysed by adenylate kinase: BBD34_16435.
4) ADP => ATP. ATP + NDP <=> ADP + Nucleoside triphosphate (R00331, EC 2.7.4.6). Catalysed by nucleoside-diphosphate kinase: BBD34_00395.

Lipoic acid biosynthesis, plants and bacteria, octanoyl-ACP => dihydrolipoyl-E2/H (module M00881, complete in this genome):
1) Octanoyl-[acp] => [Lipoyl-carrier protein E2]-N6-octanoyl-L-lysine. Octanoyl-[acp] + Lipoyl-carrier protein E2 <=> [Lipoyl-carrier protein E2]-N6-octanoyl-L-lysine + Acyl-carrier protein (R12427, EC 2.3.1.181). Catalysed by lipoyl(octanoyl) transferase: BBD34_01405.
2) [Lipoyl-carrier protein E2]-N6-octanoyl-L-lysine => Enzyme N6-(dihydrolipoyl)lysine. [Lipoyl-carrier protein E2]-N6-octanoyl-L-lysine + [Fe-S] cluster scaffold protein carrying a [4Fe-4S]2+ cluster + 2 S-Adenosyl-L-methionine + 2 Reduced [2Fe-2S] ferredoxin + 8 H+ <=> Enzyme N6-(dihydrolipoyl)lysine + [Fe-S] cluster scaffold protein + 2 Hydrogen sulfide + 4 Fe2+ + 2 L-Methionine + 2 5'-Deoxyadenosine + 2 Oxidized [2Fe-2S] ferredoxin (R12423, EC 2.8.1.8). Catalysed by lipoyl synthase: BBD34_15600.
3) From the substrate of step 1: Octanoyl-[acp] => [Glycine cleavage system H]-N6-octanoyl-L-lysine. Octanoyl-[acp] + Glycine cleavage system H <=> [Glycine cleavage system H]-N6-octanoyl-L-lysine + Acyl-carrier protein (R12428, EC 2.3.1.181). Catalysed by lipoyl(octanoyl) transferase: BBD34_01405.
4) [Glycine cleavage system H]-N6-octanoyl-L-lysine => Dihydrolipoylprotein. [Glycine cleavage system H]-N6-octanoyl-L-lysine + [Fe-S] cluster scaffold protein carrying a [4Fe-4S]2+ cluster + 2 S-Adenosyl-L-methionine + 2 Reduced [2Fe-2S] ferredoxin + 8 H+ <=> Dihydrolipoylprotein + [Fe-S] cluster scaffold protein + 2 Hydrogen sulfide + 4 Fe2+ + 2 L-Methionine + 2 5'-Deoxyadenosine + 2 Oxidized [2Fe-2S] ferredoxin (R12424, EC 2.8.1.8). Catalysed by lipoyl synthase: BBD34_15600.

Heme biosynthesis, plants and bacteria, glutamate => heme (module M00121, partly present):
1) L-Glutamate => L-Glutamyl-tRNA(Glu). tRNA(Glu) + L-Glutamate + ATP <=> L-Glutamyl-tRNA(Glu) + Diphosphate + AMP (R05578, EC 6.1.1.24). Catalysed by nondiscriminating glutamyl-tRNA synthetase: BBD34_10650.
2) L-Glutamyl-tRNA(Glu) => (S)-4-Amino-5-oxopentanoate. L-Glutamyl-tRNA(Glu) + NADPH + H+ <=> (S)-4-Amino-5-oxopentanoate + tRNA(Glu) + NADP+ (R04109, EC 1.2.1.70). Catalysed by glutamyl-tRNA reductase: BBD34_09040.
3) (S)-4-Amino-5-oxopentanoate => 5-Aminolevulinate. 5-Aminolevulinate <=> (S)-4-Amino-5-oxopentanoate (R02272, EC 5.4.3.8). Catalysed by glutamate-1-semialdehyde 2,1-aminomutase: BBD34_12650.
4) 5-Aminolevulinate => Porphobilinogen. 2 5-Aminolevulinate <=> Porphobilinogen + 2 H2O (R00036, EC 4.2.1.24). Catalysed by porphobilinogen synthase: BBD34_12395.
5) Porphobilinogen => Hydroxymethylbilane. 4 Porphobilinogen + H2O <=> Hydroxymethylbilane + 4 Ammonia (R00084, EC 2.5.1.61). Catalysed by hydroxymethylbilane synthase: BBD34_09045.
6) Hydroxymethylbilane => Uroporphyrinogen III. Hydroxymethylbilane <=> Uroporphyrinogen III + H2O (R03165, EC 4.2.1.75). Catalysed by uroporphyrinogen-III synthase: BBD34_09050, BBD34_10215.
7) Uroporphyrinogen III => Coproporphyrinogen III. Uroporphyrinogen III <=> Coproporphyrinogen III + 4 CO2 (R03197, EC 4.1.1.37). Catalysed by uroporphyrinogen decarboxylase: BBD34_09055.
8) Coproporphyrinogen III => Protoporphyrinogen IX. Coproporphyrinogen III + 2 S-Adenosyl-L-methionine <=> Protoporphyrinogen IX + 2 CO2 + 2 L-Methionine + 2 5'-Deoxyadenosine (R06895, EC 1.3.98.3). Catalysed by oxygen-independent coproporphyrinogen III oxidase: BBD34_19120.
9) Protoporphyrinogen IX => Protoporphyrin. Protoporphyrinogen IX + 3 Acceptor <=> Protoporphyrin + 3 Reduced acceptor (R12605, EC 1.3.99.-). Catalysed by protoporphyrinogen IX oxidase: BBD34_16075.
10) Protoporphyrin => Heme. Protoporphyrin + Fe2+ <=> Heme + 2 H+ (R00310, EC 4.98.1.1). Catalysed by protoporphyrin/coproporphyrin ferrochelatase: BBD34_11395.

Riboflavin biosynthesis, plants and bacteria, GTP => riboflavin/FMN/FAD (module M00125, partly present):
1) GTP => 2,5-Diamino-6-(5-phospho-D-ribosylamino)pyrimidin-4(3H)-one. GTP + 4 H2O <=> Formate + 2,5-Diamino-6-(5-phospho-D-ribosylamino)pyrimidin-4(3H)-one + 2 Orthophosphate (R00425, EC 3.5.4.25). Catalysed by GTP cyclohydrolase II: BBD34_06830; 3,4-dihydroxy 2-butanone 4-phosphate synthase / GTP cyclohydrolase II: BBD34_11505.
2) 2,5-Diamino-6-(5-phospho-D-ribosylamino)pyrimidin-4(3H)-one => 5-Amino-6-(5'-phosphoribosylamino)uracil. 2,5-Diamino-6-(5-phospho-D-ribosylamino)pyrimidin-4(3H)-one + H2O <=> 5-Amino-6-(5'-phosphoribosylamino)uracil + Ammonia (R03459, EC 3.5.4.26). Catalysed by diaminohydroxyphosphoribosylaminopyrimidine deaminase / 5-amino-6-(5-phosphoribosylamino)uracil reductase: BBD34_04520.
3) 5-Amino-6-(5'-phosphoribosylamino)uracil => 5-Amino-6-(5'-phospho-D-ribitylamino)uracil. 5-Amino-6-(5'-phospho-D-ribitylamino)uracil + NADP+ <=> 5-Amino-6-(5'-phosphoribosylamino)uracil + NADPH + H+ (R03458, EC 1.1.1.193). Catalysed by diaminohydroxyphosphoribosylaminopyrimidine deaminase / 5-amino-6-(5-phosphoribosylamino)uracil reductase: BBD34_04520.
4) 5-Amino-6-(5'-phospho-D-ribitylamino)uracil => 5-Amino-6-(1-D-ribitylamino)uracil. Reaction R07280. No gene is listed for this step.
5) New starting compound: D-Ribulose 5-phosphate => L-3,4-Dihydroxybutan-2-one 4-phosphate. D-Ribulose 5-phosphate <=> L-3,4-Dihydroxybutan-2-one 4-phosphate + Formate (R07281, EC 4.1.99.12). Catalysed by 3,4-dihydroxy 2-butanone 4-phosphate synthase: BBD34_11785; 3,4-dihydroxy 2-butanone 4-phosphate synthase / GTP cyclohydrolase II: BBD34_11505.
6) 5-Amino-6-(1-D-ribitylamino)uracil + L-3,4-Dihydroxybutan-2-one 4-phosphate => 6,7-Dimethyl-8-(D-ribityl)lumazine. 5-Amino-6-(1-D-ribitylamino)uracil + L-3,4-Dihydroxybutan-2-one 4-phosphate <=> 6,7-Dimethyl-8-(D-ribityl)lumazine + 2 H2O + Orthophosphate (R04457, EC 2.5.1.78). Catalysed by 6,7-dimethyl-8-ribityllumazine synthase: BBD34_10140.
7) 6,7-Dimethyl-8-(D-ribityl)lumazine => Riboflavin. 2 6,7-Dimethyl-8-(D-ribityl)lumazine <=> Riboflavin + 5-Amino-6-(1-D-ribitylamino)uracil (R00066, EC 2.5.1.9). Catalysed by riboflavin synthase: BBD34_10720.
8) Riboflavin => FMN. ATP + Riboflavin <=> ADP + FMN (R00549, EC 2.7.1.26). Catalysed by riboflavin kinase / FMN adenylyltransferase: BBD34_02195.
9) FMN => FAD. ATP + FMN <=> Diphosphate + FAD (R00161, EC 2.7.7.2). Catalysed by riboflavin kinase / FMN adenylyltransferase: BBD34_02195.

Menaquinone biosynthesis, chorismate (+ polyprenyl-PP) => menaquinol (module M00116, partly present):
1) Chorismate <=> Isochorismate. Reaction R01717. No gene is listed for this step.
2) Isochorismate => 2-Succinyl-5-enolpyruvyl-6-hydroxy-3-cyclohexene-1-carboxylate. Isochorismate + 2-Oxoglutarate <=> 2-Succinyl-5-enolpyruvyl-6-hydroxy-3-cyclohexene-1-carboxylate + CO2 (R08165, EC 2.2.1.9). Catalysed by 2-succinyl-5-enolpyruvyl-6-hydroxy-3-cyclohexene-1-carboxylate synthase: BBD34_09550.
3) 2-Succinyl-5-enolpyruvyl-6-hydroxy-3-cyclohexene-1-carboxylate => (1R,6R)-6-Hydroxy-2-succinylcyclohexa-2,4-diene-1-carboxylate. Reaction R08166. No gene is listed for this step.
4) (1R,6R)-6-Hydroxy-2-succinylcyclohexa-2,4-diene-1-carboxylate => 2-Succinylbenzoate. 2-Succinylbenzoate + H2O <=> (1R,6R)-6-Hydroxy-2-succinylcyclohexa-2,4-diene-1-carboxylate (R04031, EC 4.2.1.113). Catalysed by o-succinylbenzoate synthase: BBD34_05085.
5) 2-Succinylbenzoate => 2-Succinylbenzoyl-CoA. ATP + 2-Succinylbenzoate + CoA <=> AMP + Diphosphate + 2-Succinylbenzoyl-CoA (R04030, EC 6.2.1.26). Catalysed by o-succinylbenzoate---CoA ligase: BBD34_12025.
6) 2-Succinylbenzoyl-CoA => 1,4-Dihydroxy-2-naphthoyl-CoA. 2-Succinylbenzoyl-CoA <=> 1,4-Dihydroxy-2-naphthoyl-CoA + H2O (R07263, EC 4.1.3.36). Catalysed by naphthoate synthase: BBD34_02290.
7) 1,4-Dihydroxy-2-naphthoyl-CoA => 1,4-Dihydroxy-2-naphthoate. 1,4-Dihydroxy-2-naphthoyl-CoA + H2O <=> 1,4-Dihydroxy-2-naphthoate + CoA (R07262, EC 3.1.2.28). Catalysed by 1,4-dihydroxy-2-naphthoyl-CoA hydrolase: BBD34_05370.
8) 1,4-Dihydroxy-2-naphthoate + all-trans-Polyprenyl diphosphate => Demethylmenaquinol. all-trans-Polyprenyl diphosphate + 1,4-Dihydroxy-2-naphthoate <=> Demethylmenaquinol + Diphosphate + CO2 (R10757, EC 2.5.1.74). Catalysed by 1,4-dihydroxy-2-naphthoate polyprenyltransferase: BBD34_02280.
9) Demethylmenaquinol => Menaquinol. Demethylmenaquinol + S-Adenosyl-L-methionine <=> Menaquinol + S-Adenosyl-L-homocysteine (R09736, EC 2.1.1.163). Catalysed by demethylmenaquinone methyltransferase / 2-methoxy-6-polyprenyl-1,4-benzoquinol methylase: BBD34_16235.

Thiamine biosynthesis, prokaryotes, AIR (+ DXP/tyrosine) => TMP/TPP (module M00127, partly present):
1) Sulfur-carrier protein => Adenylyl-[sulfur-carrier protein]. Reaction R07459. No gene is listed for this step.
2) Adenylyl-[sulfur-carrier protein] => Thiocarboxy-[sulfur-carrier protein]. Reaction R07461. No gene is listed for this step.
3) New starting compound: L-Tyrosine => Iminoglycine. L-Tyrosine + S-Adenosyl-L-methionine + Reduced acceptor <=> Iminoglycine + 4-Cresol + 5'-Deoxyadenosine + L-Methionine + Acceptor (R10246, EC 4.1.99.19). Catalysed by 2-iminoacetate synthase: BBD34_03420.
4) 1-Deoxy-D-xylulose 5-phosphate + Iminoglycine + Thiocarboxy-[sulfur-carrier protein] => 2-[(2R,5Z)-2-Carboxy-4-methylthiazol-5(2H)-ylidene]ethyl phosphate. 1-Deoxy-D-xylulose 5-phosphate + Iminoglycine + Thiocarboxy-[sulfur-carrier protein] <=> 2-[(2R,5Z)-2-Carboxy-4-methylthiazol-5(2H)-ylidene]ethyl phosphate + Sulfur-carrier protein + 2 H2O (R10247, EC 2.8.1.10). Catalysed by thiazole synthase: BBD34_03425.
5) 2-[(2R,5Z)-2-Carboxy-4-methylthiazol-5(2H)-ylidene]ethyl phosphate => 2-(2-Carboxy-4-methylthiazol-5-yl)ethyl phosphate. Reaction R09977. No gene is listed for this step.
6) New starting compound: Aminoimidazole ribotide => 4-Amino-2-methyl-5-(phosphooxymethyl)pyrimidine. Aminoimidazole ribotide + S-Adenosyl-L-methionine <=> 4-Amino-2-methyl-5-(phosphooxymethyl)pyrimidine + 5'-Deoxyadenosine + L-Methionine + Formate + CO (R03472, EC 4.1.99.17). Catalysed by phosphomethylpyrimidine synthase: BBD34_03440.
7) 4-Amino-2-methyl-5-(phosphooxymethyl)pyrimidine => 4-Amino-5-hydroxymethyl-2-methylpyrimidine diphosphate. ATP + 4-Amino-2-methyl-5-(phosphooxymethyl)pyrimidine <=> ADP + 4-Amino-5-hydroxymethyl-2-methylpyrimidine diphosphate (R04509, EC 2.7.4.7). Catalysed by hydroxymethylpyrimidine/phosphomethylpyrimidine kinase: BBD34_14925.
8) 4-Amino-5-hydroxymethyl-2-methylpyrimidine diphosphate + 2-(2-Carboxy-4-methylthiazol-5-yl)ethyl phosphate => Thiamin monophosphate. 4-Amino-5-hydroxymethyl-2-methylpyrimidine diphosphate + 2-(2-Carboxy-4-methylthiazol-5-yl)ethyl phosphate <=> Thiamin monophosphate + Diphosphate + CO2 (R10712, EC 2.5.1.3). Catalysed by thiamine-phosphate pyrophosphorylase: BBD34_03430, BBD34_03435, BBD34_14930.
9) Thiamin monophosphate => Thiamin diphosphate. ATP + Thiamin monophosphate <=> ADP + Thiamin diphosphate (R00617, EC 2.7.4.16). Catalysed by thiamine-monophosphate kinase: BBD34_10075.

C1-unit interconversion, prokaryotes (module M00140, partly present):
1) Tetrahydrofolate => 5,10-Methylenetetrahydrofolate. 5,10-Methylenetetrahydrofolate + Glycine + H2O <=> Tetrahydrofolate + L-Serine (R00945, EC 2.1.2.1). Catalysed by glycine hydroxymethyltransferase: glyA (BBD34_05970).
2) 5,10-Methylenetetrahydrofolate <=> 5,10-Methenyltetrahydrofolate. 5,10-Methylenetetrahydrofolate + NADP+ <=> 5,10-Methenyltetrahydrofolate + NADPH (R01220, EC 1.5.1.5). Catalysed by methylenetetrahydrofolate dehydrogenase (NADP+) / methenyltetrahydrofolate cyclohydrolase: BBD34_08505.
3) 5,10-Methenyltetrahydrofolate <=> 10-Formyltetrahydrofolate. 5,10-Methenyltetrahydrofolate + H2O <=> 10-Formyltetrahydrofolate + H+ (R01655, EC 3.5.4.9). Catalysed by methylenetetrahydrofolate dehydrogenase (NADP+) / methenyltetrahydrofolate cyclohydrolase: BBD34_08505.
4) 10-Formyltetrahydrofolate => Tetrahydrofolate. Reaction R00943. No gene is listed for this step.

Further reactions:
Malonyl-[acp] methyl ester => 3-Ketoglutaryl-[acp] methyl ester. Malonyl-[acp] methyl ester + Malonyl-[acyl-carrier protein] <=> 3-Ketoglutaryl-[acp] methyl ester + CO2 + Acyl-carrier protein (R10115, EC 2.3.1.179). Catalysed by 3-oxoacyl-[acyl-carrier-protein] synthase II: BBD34_11030, BBD34_16030, BBD34_16785.
3-Ketoglutaryl-[acp] methyl ester => 3-Hydroxyglutaryl-[acp] methyl ester. 3-Ketoglutaryl-[acp] methyl ester + NADPH + H+ <=> 3-Hydroxyglutaryl-[acp] methyl ester + NADP+ (R10116, EC 1.1.1.100). Catalysed by 3-oxoacyl-[acyl-carrier protein] reductase: BBD34_09400.
Glutaryl-[acp] methyl ester => 3-Ketopimeloyl-[acp] methyl ester. Glutaryl-[acp] methyl ester + Malonyl-[acyl-carrier protein] <=> 3-Ketopimeloyl-[acp] methyl ester + CO2 + Acyl-carrier protein (R10119, EC 2.3.1.179). Catalysed by 3-oxoacyl-[acyl-carrier-protein] synthase II: BBD34_11030, BBD34_16030, BBD34_16785.
3-Ketopimeloyl-[acp] methyl ester => 3-Hydroxypimeloyl-[acp] methyl ester. 3-Ketopimeloyl-[acp] methyl ester + NADPH + H+ <=> 3-Hydroxypimeloyl-[acp] methyl ester + NADP+ (R10120, EC 1.1.1.100). Catalysed by 3-oxoacyl-[acyl-carrier protein] reductase: BBD34_09400.
2-Methoxy-6-all-trans-polyprenyl-1,4-benzoquinol => 5-Methoxy-2-methyl-3-(all-trans-polyprenyl)benzene-1,4-diol. S-Adenosyl-L-methionine + 2-Methoxy-6-all-trans-polyprenyl-1,4-benzoquinol <=> S-Adenosyl-L-homocysteine + 5-Methoxy-2-methyl-3-(all-trans-polyprenyl)benzene-1,4-diol (R09737, EC 2.1.1.201). Catalysed by demethylmenaquinone methyltransferase / 2-methoxy-6-polyprenyl-1,4-benzoquinol methylase: BBD34_16235.
Cob(II)yrinate a,c diamide => Adenosyl cobyrinate a,c diamide. 2 ATP + 2 Cob(II)yrinate a,c diamide + [Reduced NADPH---hemoprotein reductase] <=> 2 Triphosphate + 2 Adenosyl cobyrinate a,c diamide + [Oxidized NADPH---hemoprotein reductase] (R12184, EC 2.5.1.17). Catalysed by cob(I)alamin adenosyltransferase: BBD34_05815.
Coproporphyrin III => Fe-coproporphyrin III. Fe-coproporphyrin III + 2 H+ <=> Coproporphyrin III + Fe2+ (R11329, EC 4.99.1.9). Catalysed by protoporphyrin/coproporphyrin ferrochelatase: BBD34_11395.
D-Fructose 6-phosphate => D-Mannose 6-phosphate. D-Mannose 6-phosphate <=> D-Fructose 6-phosphate (R00772, EC 5.3.1.8). Catalysed by mannose-6-phosphate isomerase: BBD34_11435.
UDP-glucose => UDP-glucuronate. UDP-glucose + H2O + 2 NAD+ <=> UDP-glucuronate + 2 NADH + 2 H+ (R00286, EC 1.1.1.22). Catalysed by UDPglucose 6-dehydrogenase: BBD34_08020.
2-Oxo-3-hydroxy-4-phosphobutanoate <=> O-Phospho-4-hydroxy-L-threonine. O-Phospho-4-hydroxy-L-threonine + 2-Oxoglutarate <=> 2-Oxo-3-hydroxy-4-phosphobutanoate + L-Glutamate (R05085, EC 2.6.1.52). Catalysed by phosphoserine aminotransferase: BBD34_01090.
3-Amino-2-oxopropyl phosphate => Pyridoxine phosphate. 3-Amino-2-oxopropyl phosphate + 1-Deoxy-D-xylulose 5-phosphate <=> Pyridoxine phosphate + Orthophosphate + 2 H2O (R05838, EC 2.6.99.2). Catalysed by pyridoxine 5-phosphate synthase: BBD34_05270.
Pyridoxine phosphate => Pyridoxal phosphate. Pyridoxine phosphate + Oxygen <=> Hydrogen peroxide + Pyridoxal phosphate (R00278, EC 1.4.3.5). Catalysed by pyridoxamine 5'-phosphate oxidase: BBD34_03305, BBD34_11660.
Thiamin monophosphate => Thiamine. Thiamin monophosphate + H2O <=> Thiamine + Orthophosphate (R02135, EC 3.1.3.1). Catalysed by alkaline phosphatase: BBD34_01600, BBD34_17050.
Thiamine => Thiamin diphosphate. ATP + Thiamine <=> AMP + Thiamin diphosphate (R00619, EC 2.7.6.2). Catalysed by thiamine pyrophosphokinase: BBD34_05810.
L-Glutamine => Carbamoyl phosphate. 2 ATP + L-Glutamine + HCO3- + H2O <=> 2 ADP + Orthophosphate + L-Glutamate + Carbamoyl phosphate (R00575, EC 6.3.5.5). Catalysed by carbamoyl-phosphate synthase large subunit: BBD34_18605; carbamoyl-phosphate synthase small subunit: BBD34_18600.
Carbamoyl phosphate => N-Carbamoyl-L-aspartate. Carbamoyl phosphate + L-Aspartate <=> Orthophosphate + N-Carbamoyl-L-aspartate (R01397, EC 2.1.3.2). Catalysed by aspartate carbamoyltransferase catalytic subunit: BBD34_18595.
N-Carbamoyl-L-aspartate => (S)-Dihydroorotate. (S)-Dihydroorotate + H2O <=> N-Carbamoyl-L-aspartate (R01993, EC 3.5.2.3). Catalysed by dihydroorotase: BBD34_06790.
(S)-Dihydroorotate => Orotate. (S)-Dihydroorotate + Fumarate <=> Orotate + Succinate (R01867, EC 1.3.98.1). Catalysed by dihydroorotate dehydrogenase (fumarate): BBD34_10895.
Orotate + 5-Phospho-alpha-D-ribose 1-diphosphate => Orotidine 5'-phosphate. Orotidine 5'-phosphate + Diphosphate <=> Orotate + 5-Phospho-alpha-D-ribose 1-diphosphate (R01870, EC 2.4.2.10). Catalysed by uridine monophosphate synthetase: BBD34_12835.
Orotidine 5'-phosphate => UMP. Orotidine 5'-phosphate <=> UMP + CO2 (R00965, EC 4.1.1.23). Catalysed by uridine monophosphate synthetase: BBD34_12835.
GTP => (8S)-3',8-Cyclo-7,8-dihydroguanosine 5'-triphosphate. GTP + S-Adenosyl-L-methionine + Reduced acceptor <=> (8S)-3',8-Cyclo-7,8-dihydroguanosine 5'-triphosphate + 5'-Deoxyadenosine + L-Methionine + Acceptor (R09394, EC 4.1.99.22). Catalysed by GTP 3',8-cyclase: BBD34_19025.
Precursor Z => Molybdopterin. Precursor Z + 2 Thiocarboxy-[sulfur-carrier protein] <=> Molybdopterin + 2 Sulfur-carrier protein (R09395, EC 2.8.1.12). Catalysed by molybdopterin synthase catalytic subunit: BBD34_18970.
Adenylated molybdopterin => Molybdoenzyme molybdenum cofactor. Adenylated molybdopterin + Molybdate <=> Molybdoenzyme molybdenum cofactor + AMP + H2O (R09735, EC 2.10.1.1). Catalysed by molybdopterin molybdotransferase: BBD34_19020.
8-Amino-7-(carboxyamino)nonanoate => Dethiobiotin. 8-Amino-7-(carboxyamino)nonanoate + ATP <=> Dethiobiotin + ADP + Orthophosphate (R12934, EC 6.3.3.3). Catalysed by dethiobiotin synthetase: BBD34_13660.
Chorismate => 4-Amino-4-deoxychorismate. Chorismate + L-Glutamine <=> 4-Amino-4-deoxychorismate + L-Glutamate (R01716, EC 2.6.1.85). Catalysed by para-aminobenzoate synthetase component I: BBD34_09560.
4-Amino-4-deoxychorismate => 4-Aminobenzoate. 4-Amino-4-deoxychorismate <=> 4-Aminobenzoate + Pyruvate (R05553, EC 4.1.3.38). Catalysed by 4-amino-4-deoxychorismate lyase: BBD34_09555.
Phylloquinone => Phylloquinol. Phylloquinone + NADH + H+ <=> Phylloquinol + NAD+ (R03816, EC 1.6.5.2). Catalysed by NAD(P)H dehydrogenase (quinone): BBD34_17425; NAD(P)H dehydrogenase (quinone): BBD34_12665.
GTP => 7,8-Dihydroneopterin 3'-triphosphate. GTP + H2O <=> 7,8-Dihydroneopterin 3'-triphosphate + Formate (R00424, EC 3.5.4.16). Catalysed by GTP cyclohydrolase IA: BBD34_11040.
7,8-Dihydroneopterin 3'-triphosphate => 6-Pyruvoyltetrahydropterin. 7,8-Dihydroneopterin 3'-triphosphate <=> 6-Pyruvoyltetrahydropterin + Triphosphate (R04286, EC 4.2.3.12). Catalysed by 6-pyruvoyltetrahydropterin/6-carboxytetrahydropterin synthase: BBD34_12530.
4-Methyl-5-(2-phosphooxyethyl)thiazole + 4-Amino-5-hydroxymethyl-2-methylpyrimidine diphosphate => Thiamin monophosphate. 4-Amino-5-hydroxymethyl-2-methylpyrimidine diphosphate + 4-Methyl-5-(2-phosphooxyethyl)thiazole <=> Diphosphate + Thiamin monophosphate (R03223, EC 2.5.1.3). Catalysed by thiamine-phosphate pyrophosphorylase: BBD34_03430, BBD34_03435, BBD34_14930.
Menaquinone => Menaquinol. Menaquinone + H+ + NADH <=> Menaquinol + NAD+ (R02964, EC 1.6.5.2). Catalysed by NAD(P)H dehydrogenase (quinone): BBD34_17425; NAD(P)H dehydrogenase (quinone): BBD34_12665.
NAD+ => NADP+. ATP + NAD+ <=> ADP + NADP+ (R00104, EC 2.7.1.23). Catalysed by NAD+ kinase: BBD34_08850.
Dihydrofolate <=> Folate. Dihydrofolate + NAD+ <=> Folate + NADH + H+ (R02235, EC 1.5.1.3). Catalysed by dihydrofolate reductase: BBD34_06405.
Folate => Tetrahydrofolate. Tetrahydrofolate + 2 NAD+ <=> Folate + 2 NADH + 2 H+ (R00937, EC 1.5.1.3). Catalysed by dihydrofolate reductase: BBD34_06405.
Tetrahydrofolate <=> THF-L-glutamate. ATP + Tetrahydrofolate + L-Glutamate <=> ADP + Orthophosphate + THF-L-glutamate (R00942, EC 6.3.2.17). Catalysed by dihydrofolate synthase / folylpolyglutamate synthase: BBD34_09870.
Folate => Tetrahydrofolate. Tetrahydrofolate + 2 NADP+ <=> Folate + 2 NADPH + 2 H+ (R00940, EC 1.5.1.3). Catalysed by dihydrofolate reductase: BBD34_06405.
Dihydrofolate <=> Folate. Dihydrofolate + NADP+ <=> Folate + NADPH + H+ (R02236, EC 1.5.1.3). Catalysed by dihydrofolate reductase: BBD34_06405.
UDP-glucuronate <=> UDP-D-galacturonate (R01385, EC 5.1.3.6). Catalysed by UDP-glucuronate 4-epimerase: BBD34_09675.
Thiamine => 5-(2-Hydroxyethyl)-4-methylthiazole + 4-Amino-5-hydroxymethyl-2-methylpyrimidine. Thiamine + H2O <=> 4-Amino-5-hydroxymethyl-2-methylpyrimidine + 5-(2-Hydroxyethyl)-4-methylthiazole + H+ (R02133, EC 3.5.99.2). Catalysed by thiaminase (transcriptional activator TenA): BBD34_14920.
4-Amino-5-hydroxymethyl-2-methylpyrimidine => 4-Amino-2-methyl-5-(phosphooxymethyl)pyrimidine. ATP + 4-Amino-5-hydroxymethyl-2-methylpyrimidine <=> ADP + 4-Amino-2-methyl-5-(phosphooxymethyl)pyrimidine (R03471, EC 2.7.1.49). Catalysed by hydroxymethylpyrimidine/phosphomethylpyrimidine kinase: BBD34_14925.
5-(2-Hydroxyethyl)-4-methylthiazole => 4-Methyl-5-(2-phosphooxyethyl)thiazole. ATP + 5-(2-Hydroxyethyl)-4-methylthiazole <=> ADP + 4-Methyl-5-(2-phosphooxyethyl)thiazole (R04448, EC 2.7.1.50). Catalysed by hydroxyethylthiazole kinase: BBD34_14935.
Enzyme N6-(dihydrolipoyl)lysine <=> Enzyme N6-(lipoyl)lysine. Enzyme N6-(dihydrolipoyl)lysine + NAD+ <=> Enzyme N6-(lipoyl)lysine + NADH + H+ (R07618, EC 1.8.1.4). Catalysed by dihydrolipoyl dehydrogenase: BBD34_01120, BBD34_01790.
L-Methionine => S-Adenosyl-L-methionine. Orthophosphate + Diphosphate + S-Adenosyl-L-methionine <=> ATP + L-Methionine + H2O (R00177, EC 2.5.1.6). Catalysed by S-adenosylmethionine synthetase: BBD34_08200.
Nicotinamide => Nicotinate. Nicotinamide + H2O <=> Nicotinate + Ammonia (R01268, EC 3.5.1.19). Catalysed by nicotinamidase/pyrazinamidase: BBD34_18345.
Nicotinate => Nicotinate D-ribonucleotide. Nicotinate D-ribonucleotide + Diphosphate + ADP + Orthophosphate <=> Nicotinate + 5-Phospho-alpha-D-ribose 1-diphosphate + ATP + H2O + H+ (R01724, EC 6.3.4.21). Catalysed by nicotinate phosphoribosyltransferase: BBD34_07750.
Cob(I)alamin => Cobamide coenzyme. ATP + Cob(I)alamin <=> Triphosphate + Cobamide coenzyme (R01492, EC 2.5.1.17). Catalysed by cob(I)alamin adenosyltransferase: BBD34_05815.
3-(4-Hydroxyphenyl)pyruvate => Homogentisate. 3-(4-Hydroxyphenyl)pyruvate + Oxygen <=> Homogentisate + CO2 (R02521, EC 1.13.11.27). Catalysed by 4-hydroxyphenylpyruvate dioxygenase: BBD34_15695.
L-Cysteine => [Enzyme]-S-sulfanylcysteine. [Enzyme]-cysteine + L-Cysteine <=> [Enzyme]-S-sulfanylcysteine + L-Alanine (R07460, EC 2.8.1.7). Catalysed by cysteine desulfurase: BBD34_16550.
7,8-Dihydrobiopterin => Tetrahydrobiopterin. Tetrahydrobiopterin + NADP+ <=> 7,8-Dihydrobiopterin + NADPH + H+ (R11765, EC 1.5.1.3). Catalysed by dihydrofolate reductase: BBD34_06405.
THF-polyglutamate <=> THF-polyglutamate. ATP + THF-polyglutamate(n) + L-Glutamate <=> ADP + Orthophosphate + THF-polyglutamate(n+1) (R04241, EC 6.3.2.17). Catalysed by dihydrofolate synthase / folylpolyglutamate synthase: BBD34_09870.

Modules complete in this genome:
Tetrahydrofolate biosynthesis, GTP => THF (M00126)
Adenine ribonucleotide biosynthesis, IMP => ADP,ATP (M00049)
Pyrimidine ribonucleotide biosynthesis, UMP => UDP/UTP,CDP/CTP (M00052)
NAD biosynthesis, aspartate => quinolinate => NAD (M00115)
Pantothenate biosynthesis, valine/L-aspartate => pantothenate (M00119)
Coenzyme A biosynthesis, pantothenate => CoA (M00120)
Biotin biosynthesis, pimeloyl-ACP/CoA => biotin (M00123)
Lipoic acid biosynthesis, plants and bacteria, octanoyl-ACP => dihydrolipoyl-E2/H (M00881)
